AGORA2 Cutibacterium acnes HL059PA2: Reactions with no subsystem
Organism: Cutibacterium acnes HL059PA2
23 reactions and 54 genes.

- ADP [cytosol] + 4 H+ [extracellular space] + phosphate [cytosol] -> ATP [cytosol] + H2O [cytosol] + 3 H+ [cytosol]. ATP synthase (four protons for one ATP) (EC 3.6.3.14), encoded by HMPREF9590_RS02205 and unknown gene and HMPREF9590_RS02240 and (HMPREF9590_RS02245 or WP_002516827.1) and HMPREF9590_RS02235 and HMPREF9590_RS02225 and HMPREF9590_RS02230 and unknown genes.
- 2 Ferrocytochrome C + 2 H+ + 0.5 O2 -> 2 Ferricytochrome c + H2O in the cytosol. cytochrome-c oxidase (2 protons) (EC 1.9.3.1), encoded by HMPREF9590_RS04815 or HMPREF9590_RS04810 or HMPREF9590_RS04750.
- 2 Ferrocytochrome C [cytosol] + 6 H+ [cytosol] + 0.5 O2 [cytosol] -> 2 Ferricytochrome c [cytosol] + H2O [cytosol] + 4 H+ [extracellular space]. cytochrome-c oxidase (H+/e- = 2) (EC 1.9.3.1), encoded by HMPREF9590_RS04810 and HMPREF9590_RS04815 and unknown gene and HMPREF9590_RS04750.
- 2 H+ [cytosol] + 0.5 O2 [cytosol] + Ubiquinol-8 [cytosol] -> H2O [cytosol] + 2 H+ [extracellular space] + Ubiquinone-8 [cytosol]. cytochrome oxidase bd (ubiquinol-8: 2 protons) (EC 1.10.3.14), encoded by 765092.3.698_17.peg or 765092.3.699.peg.
- 2 Fe2+ + H+ + NAD+ <-> 2 Fe3+ + NADH in the cytosol. Fe2 NAD oxidoreductase, encoded by HMPREF9590_RS10410.
- 0.0079397 10-Formyltetrahydrofolate + 0.0079397 2-Demethylmenaquinone 8 + 0.0079397 5-Methyltetrahydrofolate + 0.0079397 acyl carrier protein + 0.0018061 Peptidoglycan polymer (n subunits) + 0.0079397 Adenosylcobalamin + 0.0018061 Anteisoheptadecanoyllipoteichoic acid (n=24), linked, unsubstituted + 0.0018061 Anteisoheptadecanoyllipoteichoic acid (n=24), linked, N-acetyl-D-glucosamine + 0.0018061 Anteisoheptadecanoyllipoteichoic acid (n=24), linked, D-alanine substituted + 0.0018061 Anteisoheptadecanoyllipoteichoic acid (n=24), linked, glucose substituted + 0.26756 L-alanine + 0.0079397 S-Adenosyl-L-methionine + 0.1934 L-arginine + 0.14833 L-asparagine + 0.14833 L-aspartate + 41.2914 ATP + 0.0079397 calcium(2+) + 0.0079397 Chloride + 0.0085871 cardiolipin (tetraoctadecanoyl, n-C18:0) + 0.0085871 cardiolipin (14-methyl-hexadecanoyl, anteiso-C17) + 0.0085871 cardiolipin (15-methyl-hexadecanoyl, iso-C17) + 0.0079397 CoA + 0.0079397 Co2+ + 0.026124 CTP + 0.0079397 Cu2+ + 0.056954 L-cysteine + 0.010721 dATP + 0.016149 dCTP + 0.016149 dGTP + DNA replication + 0.010721 dTTP + 0.0079397 FAD + 0.0079397 Fe2+ + 0.0079397 Fe3+ + 0.261 L-glutamine + 0.261 L-glutamate + 0.40933 Glycine + 0.0018061 glycerol teichoic acid (n=45), linked, unsubstituted + 0.0018061 glycerol teichoic acid (n=45), linked, D-ala substituted + 0.0018061 glycerol teichoic acid (n=45), linked, glucose substituted + 0.0079397 Reduced glutathione + 0.042403 GTP + 41.257 H+ + 0.081948 L-histidine + 0.0018061 Isoheptadecanoyllipoteichoic acid (n=24), linked, unsubstituted + 0.0018061 Isoheptadecanoyllipoteichoic acid (n=24), linked, N-acetyl-D-glucosamine + 0.0018061 Isoheptadecanoyllipoteichoic acid (n=24), linked, D-alanine substituted + 0.0018061 Isoheptadecanoyllipoteichoic acid (n=24), linked, glucose substituted + 0.27043 L-isoleucine + 0.0079397 potassium + 0.34746 L-leucine + 0.3237 L-lysine + 0.1135 L-methionine + 0.0079397 magnesium + 0.0079397 Mn2+ + 0.0079397 Menaquinone 8 + 0.0079397 NAD+ + 0.0079397 NADP+ + 0.0085871 phosphatidylethanolamine (dioctadecanoyl, n-C18:0) + 0.0085871 Phosphatidylethanolamine (14-methyl-hexadecanoyl, anteiso-C17) + 0.0085871 Phosphatidylethanolamine (15-methyl-hexadecanoyl, iso-C17) + 0.0085871 Phosphatidylglycerol (dioctadecanoyl, n-C18:0) + 0.0085871 Phosphatidylglycerol (14-methyl-hexadecanoyl, anteiso-C17) + 0.0085871 Phosphatidylglycerol (15-methyl-hexadecanoyl, iso-C17) + 0.17619 L-phenylalanine + 0.0079397 Protoheme + 0.16103 L-proline + Protein biosynthesis + 0.0079397 Putrescine + 0.0079397 Pyridoxal 5-phosphate + 0.0079397 Ubiquinone-8 + 0.0079397 Riboflavin + RNA transcription + 0.21675 L-serine + 0.0079397 Siroheme + 0.0079397 sulfate + 0.0079397 Spermidine + 0.0018061 Stearoyllipoteichoic acid (n=24), linked, unsubstituted + 0.0018061 Stearoyllipoteichoic acid (n=24), linked, N-acetyl-D-glucosamine + 0.0018061 Stearoyllipoteichoic acid (n=24), linked, D-alanine substituted + 0.0018061 Stearoyllipoteichoic acid (n=24), linked, glucose substituted + 0.0018061 minor teichoic acid (acetylgalactosamine glucose phosphate, n=30) + 0.0079397 5,6,7,8-Tetrahydrofolate + 0.0079397 Thiamine diphosphate + 0.18684 L-threonine + 0.054496 L-tryptophan + 0.11104 L-tyrosine + 0.0018061 Undecaprenyl diphosphate + 0.001806 UDP-D-glucuronate + 0.028225 UTP + 0.30772 L-valine + 0.0079397 Zinc -> 0.0072242 Peptidoglycan polymer (n-1 subunits) + 41.257 ADP + 0.0079397 apoprotein + Produced biomass + 0.0079397 Cobinamide + 0.0079397 5,6-Dimethylbenzimidazole + 45.354 H2O + 41.2491 phosphate + 0.18489 Diphosphate in the cytosol. bio1, no gene assigned.
- H+ + NADH + Riboflavin -> NAD+ + Reduced riboflavin in the cytosol. flavin reductase (NAD) (EC 1.5.1.36, 1.5.1.41), encoded by HMPREF9590_RS00625.
- Hydrogen [cytosol] + 2 H+ [cytosol] + Ubiquinone-8 [cytosol] -> 2 H+ [extracellular space] + Ubiquinol-8 [cytosol]. hydrogenase (ubiquinone-8: 2 protons) (EC 1.12.99.6), encoded by unknown genes and HMPREF9590_RS07830 and unknown genes.
- H+ + NADH + Ubiquinone-8 -> NAD+ + Ubiquinol-8 in the cytosol. NADH dehydrogenase (ubiquinone-8 ) (EC 1.6.5.3), encoded by HMPREF9590_RS07730 or WP_002516021.1 or WP_002516088.1 or WP_002524672.1 or WP_002516075.1 or WP_002522907.1.
- 4.5 H+ [cytosol] + NADH [cytosol] + Ubiquinone-8 [cytosol] -> 3.5 H+ [extracellular space] + NAD+ [cytosol] + Ubiquinol-8 [cytosol]. NADH dehydrogenase (ubiquinone-8 & 3.5 protons) (EC 1.6.5.3), encoded by HMPREF9590_RS01355 and HMPREF9590_RS01375 and HMPREF9590_RS01380 and HMPREF9590_RS01370 and HMPREF9590_RS01320 and HMPREF9590_RS01385 and HMPREF9590_RS01350 and (HMPREF9590_RS01360 or HMPREF9590_RS10170) and (HMPREF9590_RS10180 or HMPREF9590_RS01325) and HMPREF9590_RS01345 and (HMPREF9590_RS01335 or HMPREF9590_RS08280) and HMPREF9590_RS01340 and HMPREF9590_RS01365 and (HMPREF9590_RS01330 or HMPREF9590_RS10175).
- 2 H+ [cytosol] + Nitrate [cytosol] + Ubiquinol-8 [cytosol] -> H2O [cytosol] + 2 H+ [extracellular space] + Nitrite [cytosol] + Ubiquinone-8 [cytosol]. Nitrate reductase (Ubiquinol-8) (EC 1.7.99.4), encoded by 765092.3.367_1.peg or 765092.3.368_2.peg or 765092.3.369_4.peg or 765092.3.370_3.peg.
- Glycerol 3-phosphate + Chinone <-> Dihydroxyacetone phosphate + Hydroquinone in the cytosol. sn-glycerol 3-phosphate:quinone oxidoreductase, encoded by WP_002516474.1.
- 4 H+ [cytosol] + Menaquinol 8 [cytosol] + 0.5 O2 [cytosol] -> H2O [cytosol] + 4 H+ [extracellular space] + Menaquinone 8 [cytosol]. Cytochrome oxidase, proton pump (Menaquinol) (EC 1.10.3.12), encoded by 765092.3.1361_5.peg or 765092.3.1362_6.peg or 765092.3.1363_8.peg or 765092.3.1374_7.peg.
- H+ + Menaquinone 8 + NADH -> Menaquinol 8 + NAD+ in the cytosol. NADH dehydrogenase (menaquinone-8 & 0 protons) (EC 1.6.5.3), encoded by WP_002516021.1 or HMPREF9590_RS07730 or WP_002516075.1 or WP_002522907.1 or WP_002516088.1 or WP_002524672.1.
- 2 H+ [cytosol] + Menaquinol 8 [cytosol] + 0.5 O2 [cytosol] -> H2O [cytosol] + 2 H+ [extracellular space] + Menaquinone 8 [cytosol]. cytochrome oxidase bd (menaquinol-8: 2 protons) (EC 1.10.3.12), encoded by 765092.3.698_17.peg or 765092.3.699.peg.
- Dimethyl sulfoxide + Menaquinol 8 -> Dimethyl sulfide + H2O + Menaquinone 8 in the cytosol. Dimethyl sulfoxide reductase (Menaquinol 8) (EC 1.8.5.3), encoded by HMPREF9590_RS09395 and HMPREF9590_RS09390 and HMPREF9590_RS09385.
- Dimethyl sulfoxide [extracellular space] + Menaquinol 8 [cytosol] -> Dimethyl sulfide [extracellular space] + H2O [extracellular space] + Menaquinone 8 [cytosol]. Dimethyl sulfoxide reductase (Menaquinol), encoded by 765092.3.360_13.peg or 765092.3.361_16.peg or 765092.3.362_18.peg.
- 2 H+ [cytosol] + Menaquinol 8 [cytosol] + Nitrate [cytosol] -> H2O [cytosol] + 2 H+ [extracellular space] + Menaquinone 8 [cytosol] + Nitrite [cytosol]. Nitrate reductase (Menaquinol-8) (EC 1.7.99.4), encoded by 765092.3.367_1.peg or 765092.3.368_2.peg or 765092.3.369_4.peg or 765092.3.370_3.peg.
- H+ + Menaquinol 8 + Trimethylamine N-oxide -> H2O + Menaquinone 8 + trimethylamine in the cytosol. Trimethylamine N-oxide reductase (menaquinol 8) (EC 1.6.6.9), encoded by HMPREF9590_RS09385 and HMPREF9590_RS09390 and HMPREF9590_RS09395.
- 2-Demethylmenaquinol 8 + Dimethyl sulfoxide -> 2-Demethylmenaquinone 8 + Dimethyl sulfide + H2O in the cytosol. Dimethyl sulfoxide reductase (Demethylmenaquinol 8) (EC 1.8.5.3), encoded by HMPREF9590_RS09385 and HMPREF9590_RS09390 and HMPREF9590_RS09395.
- 2-Demethylmenaquinone 8 + H+ + NADH -> 2-Demethylmenaquinol 8 + NAD+ in the cytosol. NADH dehydrogenase (demethylmenaquinone-8 & 0 protons) (EC 1.6.5.3), encoded by WP_002516088.1 or WP_002524672.1 or WP_002516075.1 or WP_002522907.1 or WP_002516021.1 or HMPREF9590_RS07730.
- 2-Demethylmenaquinol 8 [cytosol] + Dimethyl sulfoxide [extracellular space] -> 2-Demethylmenaquinone 8 [cytosol] + Dimethyl sulfide [extracellular space] + H2O [extracellular space]. Dimethyl sulfoxide reductase (2-demethylmenaquinone), encoded by 765092.3.360_13.peg or 765092.3.361_16.peg or 765092.3.362_18.peg.
- 2-Demethylmenaquinol 8 + H+ + Trimethylamine N-oxide -> 2-Demethylmenaquinone 8 + H2O + trimethylamine in the cytosol. Trimethylamine N-oxide reductase (demethylmenaquinol 8) (EC 1.6.6.9), encoded by HMPREF9590_RS09390 and HMPREF9590_RS09395 and HMPREF9590_RS09385.

Genes: HMPREF9590_RS02205, HMPREF9590_RS02240, HMPREF9590_RS02245, WP_002516827.1, HMPREF9590_RS02235, HMPREF9590_RS02225, HMPREF9590_RS02230, HMPREF9590_RS04815, HMPREF9590_RS04810, HMPREF9590_RS04750, 765092.3.1361_5.peg, 765092.3.1362_6.peg, 765092.3.1363_8.peg, 765092.3.1374_7.peg, 765092.3.698_17.peg, 765092.3.699.peg, HMPREF9590_RS09395, HMPREF9590_RS09390, HMPREF9590_RS09385, 765092.3.360_13.peg, 765092.3.361_16.peg, 765092.3.362_18.peg, HMPREF9590_RS10410, HMPREF9590_RS00625, HMPREF9590_RS07830, WP_002516021.1, HMPREF9590_RS07730, WP_002516075.1, WP_002522907.1, WP_002516088.1, WP_002524672.1, HMPREF9590_RS01355, HMPREF9590_RS01375, HMPREF9590_RS01380, HMPREF9590_RS01370, HMPREF9590_RS01320, HMPREF9590_RS01385, HMPREF9590_RS01350, HMPREF9590_RS01360, HMPREF9590_RS10170, HMPREF9590_RS10180, HMPREF9590_RS01325, HMPREF9590_RS01345, HMPREF9590_RS01335, HMPREF9590_RS08280, HMPREF9590_RS01340, HMPREF9590_RS01365, HMPREF9590_RS01330, HMPREF9590_RS10175, 765092.3.367_1.peg, 765092.3.368_2.peg, 765092.3.369_4.peg, 765092.3.370_3.peg, WP_002516474.1